One subsystem of Recon3D_copy (cdanielmachado/fluxbound), a genome-scale metabolic model of Homo sapiens: 32 reactions and 49 genes.
The model file names no subsystems; reactions are grouped by the subsystem or pathway that their identifiers have in BiGG, VMH, KEGG or MetaCyc, so a group may be only a fragment of its pathway.

1. Acetate-CoA ligase (AMP-forming), EC 6.2.1.17
   ATP + Coenzyme A + Propionate (n-C3:0) => AMP + Propanoyl-CoA + Diphosphate  (mitochondria)
   Genes: ACSS1 or ACSS3

2. Malic enzyme  NAD   mitochondrial, EC 1.1.1.38, 1.1.1.39
   L-Malate + Nicotinamide adenine dinucleotide => CO2 + Nicotinamide adenine dinucleotide - reduced + Pyruvate  (mitochondria)
   Genes: ME2

3. L-lactate dehydrogenase, mitochondria, EC 1.1.1.27
   L-Lactate + Nicotinamide adenine dinucleotide <=> H+ + Nicotinamide adenine dinucleotide - reduced + Pyruvate  (mitochondria)
   Genes: LDHA or LDHB or LDHD

4. Pyruvate carboxylase, EC 6.4.1.1
   ATP + Bicarbonate + Pyruvate => ADP + H+ + Oxaloacetate + Phosphate  (mitochondria)
   Genes: PC or PC

5. L alanine transaminase  mitochondrial, EC 2.6.1.2
   2-Oxoglutarate + L-Alanine <=> L-Glutamate + Pyruvate  (mitochondria)
   Genes: GPT2 or GPT

6. Malic enzyme  NADP   mitochondrial, EC 1.1.1.40
   L-Malate + Nicotinamide adenine dinucleotide phosphate => CO2 + Nicotinamide adenine dinucleotide phosphate - reduced + Pyruvate  (mitochondria)
   Genes: ME2 or ME3

7. Methyglyoxylate synthase 2 (from g3p)
   Glyceraldehyde 3-phosphate => Methylglyoxal + Phosphate  (cytosol)

8. D-Lactaldehyde:NADP+ 1-oxidoreductase
   H+ + Methylglyoxal + Nicotinamide adenine dinucleotide phosphate - reduced => D-Lactaldehyde + Nicotinamide adenine dinucleotide phosphate  (cytosol)
   Genes: GRHPR

9. Alcohol dehydrogenase (D-lactaldehyde)
   D-Lactaldehyde + Nicotinamide adenine dinucleotide => H+ + Methylglyoxal + Nicotinamide adenine dinucleotide - reduced  (cytosol)
   Genes: ADH1C or ADHFE1 or (ADH1C and ADH1A) or ADH4 or ADH6 or PTGR3 or (ADH1B and ADH1A) or ADH5 or ADH1A or ADH1B or PTGR3 or ADH7 or (ADH1B and ADH1C)

10. D-Lactaldehyde NAD+ oxidoreductase (glutathione-formylating)
   Reduced glutathione + D-Lactaldehyde + Nicotinamide adenine dinucleotide <=> H+ + (R)-S-Lactoylglutathione + Nicotinamide adenine dinucleotide - reduced  (cytosol)
   Genes: ADH5

11. Lactaldehyde dehydrogenase, EC 1.2.1.3, 1.2.1.23
   H2O + D-Lactaldehyde + Nicotinamide adenine dinucleotide => 2 H+ + D-Lactate + Nicotinamide adenine dinucleotide - reduced  (cytosol)
   Genes: ALDH3A1 or ALDH9A1 or ALDH1A2 or ALDH3A2 or ALDH3B2 or ALDH1A2 or ALDH3B1 or ALDH1A1 or ALDH1A2 or ALDH7A1 or ALDH1A3

12. D-lactate dehydrogenase, EC 1.1.1.28
   D-Lactate + Nicotinamide adenine dinucleotide <=> H+ + Nicotinamide adenine dinucleotide - reduced + Pyruvate  (cytosol)
   Genes: LDHD or LDHD

13. (R)-Lactate:Ferricytochrome-C 2-Oxidoreductase
   2 Ferricytochrome c [mitochondria] + D-Lactate [cytosol] => 2 Ferrocytochrome C [mitochondria] + 2 H+ [cytosol] + Pyruvate [cytosol]
   Genes: LDHD or CYB5D1

14. Oxaloacetate decarboxylase, EC 4.1.1.3, 1.1.1.38, 1.1.1.40
   H+ + Oxaloacetate => CO2 + Pyruvate  (cytosol)

15. Acetyl-CoA synthetase, EC 6.2.1.1
   Acetate + ATP + Coenzyme A => Acetyl-CoA + AMP + Diphosphate  (cytosol)
   Genes: AACS or ACSS2 or ACSS2

16. Acetyl-CoA hydrolase, EC 3.1.2.1
   Acetate + Coenzyme A + H+ <=> Acetyl-CoA + H2O  (cytosol)
   Genes: ACOT12

17. Propane-1, 2-Diol:NAD+ 1-Oxidoreductase
   H+ + L-Lactaldehyde + Nicotinamide adenine dinucleotide phosphate - reduced => (R)-Propane-1,2-diol + Nicotinamide adenine dinucleotide phosphate  (cytosol)
   Genes: AKR1B1 or AKR1B10

18. Alcohol dehydrogenase (D-1,2-propanediol), EC 1.1.1.77
   (R)-Propane-1,2-diol + Nicotinamide adenine dinucleotide => H+ + D-Lactaldehyde + Nicotinamide adenine dinucleotide - reduced  (cytosol)
   Genes: ADH4 or PTGR3 or ADH1B or ADH5 or ADH7 or (ADH1B and ADH1A) or ADH1A or ADH6 or ADHFE1 or (ADH1B and ADH1C) or (ADH1C and ADH1A) or PTGR3 or ADH1C

19. Acetone monooxygenase
   Acetone + H+ + Nicotinamide adenine dinucleotide phosphate - reduced + O2 => Acetol cytosol + H2O + Nicotinamide adenine dinucleotide phosphate  (cytosol)
   Genes: CYP2E1

20. Aldose reductase (acetol)
   Acetol cytosol + H+ + Nicotinamide adenine dinucleotide phosphate - reduced => (S)-Propane-1,2-diol + Nicotinamide adenine dinucleotide phosphate  (cytosol)
   Genes: AKR1A1 or AKR7A2 or AKR1A1 or AKR1B1

21. Acetol monooxygenase
   Acetol cytosol + H+ + Nicotinamide adenine dinucleotide phosphate - reduced + O2 => 2 H2O + Methylglyoxal + Nicotinamide adenine dinucleotide phosphate  (cytosol)
   Genes: CYP2E1

22. Alcohol dehydrogenase (L-lactaldehyde), EC 1.1.1.6, 1.1.1.21, 1.1.1.78
   L-Lactaldehyde + Nicotinamide adenine dinucleotide => H+ + Methylglyoxal + Nicotinamide adenine dinucleotide - reduced  (cytosol)
   Genes: ADH1C or ADHFE1 or (ADH1C and ADH1A) or ADH4 or ADH6 or PTGR3 or (ADH1B and ADH1A) or ADH5 or ADH1A or ADH1B or PTGR3 or ADH7 or (ADH1B and ADH1C)

23. Alcohol dehydrogenase (ethanol), EC 1.1.1.71, 1.1.1.1
   Ethanol + Nicotinamide adenine dinucleotide => Acetaldehyde + H+ + Nicotinamide adenine dinucleotide - reduced  (cytosol)
   Genes: (ADH1B and ADH1C) or ADHFE1 or (ADH1B and ADH1A) or ADH4 or ADH6 or PTGR3 or ADH1C or ADH1A or ADH5 or ADH1B or ADH1C or PTGR3 or ADH7 or (ADH1C and ADH1A)

24. Glycine cleavage complex  lipoamide   mitochondrial, EC 1.8.1.4
   Dihydrolipoamide + Nicotinamide adenine dinucleotide <=> H+ + Lipoamide + Nicotinamide adenine dinucleotide - reduced  (mitochondria)
   Genes: AMT and DLD and GLDC and GCSH

25. Hydroxyacylglutathione hydrolase  mitochondrial, EC 3.1.2.6
   H2O + (R)-S-Lactoylglutathione => Reduced glutathione + H+ + D-Lactate  (mitochondria)
   Genes: HAGH

26. Lactaldehyde dehydrogenase, mitochondrial, EC 1.2.1.22
   H2O + L-Lactaldehyde + Nicotinamide adenine dinucleotide => 2 H+ + L-Lactate + Nicotinamide adenine dinucleotide - reduced  (mitochondria)
   Genes: ALDH6A1 or ALDH5A1 or ALDH4A1 or ALDH18A1 or ALDH2 or ALDH5A1 or ALDH1B1 or ALDH4A1

27. L-Lactate dehydrogenase, cytosolic/mitochondrial
   2 Ferricytochrome c [mitochondria] + L-Lactate [cytosol] => 2 Ferrocytochrome C [mitochondria] + 2 H+ [cytosol] + Pyruvate [cytosol]
   Genes: CYB5D1

28. Acetate:CoA ligase (AMP-forming) Pyruvate metabolism EC:6.2.1.1
   Acetate + ATP + H+ => Acetyl adenylate + Diphosphate  (cytosol)
   Genes: ACSS2 or ACSS1

29. Acetyl adenylate:CoA ligase (AMP-forming) Pyruvate metabolism EC:6.2.1.1
   Acetyl adenylate + Coenzyme A => Acetyl-CoA + AMP + H+  (cytosol)
   Genes: ACSS2 or ACSS1

30. Transport reaction
   DUMP [mitochondria] => DUMP [cytosol]

31. Acetyl CoA hydrolase  mitochondrial  irreversible, EC 3.1.2.1
   Acetyl-CoA + H2O => Acetate + Coenzyme A + H+  (mitochondria)
   Genes: ACOT12

32. Acetyl CoA synthetase, EC 6.2.1.1
   Acetate + ATP + Coenzyme A => Acetyl-CoA + AMP + Diphosphate  (mitochondria)
   Genes: ACSS1

Subsystem: Pyruvate metabolism